De Novo Triacylglycerol Biosynthesis TG(i-15:0/18:1(9Z)/18:2(9Z,12Z)) (SMP0085660, PW086679)

Organism: Caenorhabditis elegans
Category: Metabolite Pathway / Metabolic

Reactions and transport:
1. NADH + Dihydroxyacetone phosphate + Hydrogen Ion => NAD + Glycerol 3-phosphate; catalyst: Glycerol-3-phosphate dehydrogenase [NAD(+)], cytoplasmic (gpdh-2)
2. Isopentadecanoyl-CoA + Glycerol 3-phosphate => Coenzyme A + LPA(i-15:0/0:0); catalyst: Probable glycerol-3-phosphate acyltransferase, mitochondrial (acl-6)
3. Transport: LPA(i-15:0/0:0) [Mitochondrial Outer Membrane] => LPA(i-15:0/0:0) [Endoplasmic Reticulum Membrane]
4. LPA(i-15:0/0:0) + Oleoyl-CoA => Coenzyme A + PA(i-15:0/18:1(9Z)); catalyst: Putative 1-acyl-sn-glycerol-3-phosphate acyltransferase acl-1 (acl-1)
5. Water + PA(i-15:0/18:1(9Z)) => DG(i-15:0/18:1(9Z)/0:0) + Phosphate; catalyst: LiPIN (Mammalian lipodystrophy associated) homolog (lpin-1)
6. Linoleoyl-CoA + DG(i-15:0/18:1(9Z)/0:0) => Coenzyme A + TG(i-15:0/18:1(9Z)/18:2(9Z,12Z)); catalyst: O-acyltransferase (mboa-2)

Linked pathways:
Glycolysis via Dihydroxyacetone phosphate

Proteins:
Probable glycerol-3-phosphate dehydrogenase 2 (gpdh-2, P34517); O-acyltransferase (mboa-2, Q9NCE1); LiPIN (Mammalian lipodystrophy associated) homolog (lpin-1, Q9XXT5); Putative 1-acyl-sn-glycerol-3-phosphate acyltransferase acl-1 (acl-1, Q93841); Probable glycerol-3-phosphate acyltransferase, mitochondrial (acl-6, Q22949)

Metabolites:
Coenzyme A; DG(i-15:0/18:1(9Z)/0:0); Dihydroxyacetone phosphate; Glycerol 3-phosphate; Hydrogen Ion; Isopentadecanoyl-CoA; LPA(i-15:0/0:0); Linoleoyl-CoA; NAD; NADH; Oleoyl-CoA; PA(i-15:0/18:1(9Z)); Phosphate; TG(i-15:0/18:1(9Z)/18:2(9Z,12Z)); Water

Summary:
A triglyceride (TG, triacylglycerol, TAG, or triacylglyceride) is an ester derived from glycerol and three fatty acids. Triglycerides are the main constituents of body fat in humans and other animals, as well as vegetable fat (Wikipedia). De novo biosynthesis of triglycerides is also known as the phosphatidic acid pathway. All membrane-localized enzymes are coloured dark green in the image. First, dihydroxyacetone phosphate (or glycerone phosphate) from glycolysis is used by the cytoplasmic enzyme glycerol-3-phosphate dehydrogenase [NAD(+)] to synthesize sn-glycerol 3-phosphate. Second, the mitochondrial outer membrane enzyme glycerol-3-phosphate acyltransferase esterifies an acyl-group to the sn-1 position of sn-glycerol 3-phosphate to form 1-acyl-sn-glycerol 3-phosphate (lysophosphatidic acid or LPA). The next three steps are localized to the endoplasmic reticulum membrane. The enzyme 1-acyl-sn-glycerol-3-phosphate acyltransferase converts LPA into phosphatidic acid (1,2-diacyl-sn-glycerol 3-phosphate) by esterifying an acyl-group to the sn-2 position of the glycerol backbone. Next, phosphatidate phosphatase catalyzes the conversion of phosphatidic acid into diacylglycerol. Last, the enzyme diacylglycerol O-acyltransferase synthesizes triacylglycerol from diacylglycerol and a fatty acyl-CoA.

References:
PMID 8944226, PMID 28978773, PMID 26121959, PMID 7906398, PMID 9851916, PMID 11171173